# Cardiolipin Biosynthesis CL(i-13:0/18:0/a-25:0/a-25:0) (SMP0240127)

Organism: Homo sapiens
Category: Metabolite Pathway / Metabolic

## Summary
Cardiolipin (CL) is an important component of the inner mitochondrial membrane where it constitutes about 20% of the total lipid composition. It is essential for the optimal function of numerous enzymes that are involved in mitochondrial energy metabolism (Wikipedia). Cardiolipin biosynthesis occurs mainly in the mitochondria, but there also exists an alternative synthesis route for CDP-diacylglycerol that takes place in the endoplasmic reticulum. This second route may supplement this pathway. All membrane-localized enzymes are coloured dark green in the image. First, dihydroxyacetone phosphate (or glycerone phosphate) from glycolysis is used by the cytosolic enzyme glycerol-3-phosphate dehydrogenase [NAD(+)] to synthesize sn-glycerol 3-phosphate. Second, the mitochondrial outer membrane enzyme glycerol-3-phosphate acyltransferase esterifies an acyl-group to the sn-1 position of sn-glycerol 3-phosphate to form 1-acyl-sn-glycerol 3-phosphate (lysophosphatidic acid or LPA). Third, the enzyme 1-acyl-sn-glycerol-3-phosphate acyltransferase converts LPA into phosphatidic acid (PA or 1,2-diacyl-sn-glycerol 3-phosphate) by esterifying an acyl-group to the sn-2 position of the glycerol backbone. PA is then transferred to the inner mitochondrial membrane to continue cardiolipin synthesis. Fourth, magnesium-dependent phosphatidate cytidylyltransferase catalyzes the conversion of PA into CDP-diacylglycerol. Fifth, CDP-diacylglycerol--glycerol-3-phosphate 3-phosphatidyltransferase synthesizes phosphatidylglycerophosphate (PGP). Sixth, phosphatidylglycerophosphatase and protein-tyrosine phosphatase dephosphorylates PGP to form phosphatidylglycerol (PG). Last, cardiolipin synthase catalyzes the synthesis of cardiolipin by transferring a phosphatidyl group from a second CDP-diacylglycerol to PG. It requires a divalent metal cation cofactor.

## Reactions among these elements
1. Dihydroxyacetone phosphate + NADH => Glycerol 3-phosphate + NAD; enzyme: Glycerol-3-phosphate dehydrogenase [NAD(+)], cytoplasmic (GPD1)
2. Isotridecanoyl-CoA + Glycerol 3-phosphate => Coenzyme A + LysoPA(i-13:0/0:0); enzyme: Glycerol-3-phosphate acyltransferase (GPAM)

## Proteins
Glycerol-3-phosphate dehydrogenase [NAD(+)], cytoplasmic (GPD1, P21695); 1-Acyl-sn-glycerol-3-phosphate acyltransferase epsilon (AGPAT5, Q9NUQ2); Phosphatidate cytidylyltransferase 2 (CDS2, O95674); CDP-diacylglycerol--glycerol-3-phosphate 3-phosphatidyltransferase, mitochondrial (PGS1, Q32NB8); Phosphatidylglycerophosphatase and protein-tyrosine phosphatase 1 (PTPMT1, Q8WUK0); Cardiolipin synthase (CRLS1, Q9UJA2); Glycerol-3-phosphate acyltransferase

## Genes in the diagram
GPAM

## Metabolites
CDP-DG(a-25:0/a-25:0); Coenzyme A; Cytidine monophosphate; Cytidine triphosphate; Dihydroxyacetone phosphate; Glycerol 3-phosphate; Hydrogen Ion; Isotridecanoyl-CoA; LysoPA(i-13:0/0:0); NAD; NADH; PG(16:0/16:0); Phosphate; Pyrophosphate; Stearoyl-CoA; Water

## References
PMID 16678169, PMID 21173190, PMID 22409430, PMID 18238778, PMID 16460752, PMID 24549054, PMID 7772607, PMID 14702039, PMID 17974005